Lactobacillus reuteri strain KLR1004 (Tjmoutinho/Lactobacillus): genome-scale metabolic model of Limosilactobacillus reuteri
File 1598.295.xml in the GitHub repository Tjmoutinho/Lactobacillus.

The model has 1020 reactions, 1125 metabolites and 484 genes. Metabolites by compartment: cytosol 1046, extracellular 79.
The model file names no subsystems; reactions are grouped by the subsystem or pathway that their identifiers have in BiGG, VMH, KEGG or MetaCyc, so a group may be only a fragment of its pathway.

Subsystems (reactions, genes):
- Reactions with no subsystem: 277, 192
- Transport: 87, 59
- Exchange and demand reactions: 80, 0
- Purine metabolism: 51, 40
- Pyrimidine metabolism: 43, 36
- Porphyrin and chlorophyll metabolism: 23, 13
- Glycolysis / Gluconeogenesis: 19, 26
- Arginine and proline metabolism: 18, 13
- Fatty acid biosynthesis: 18, 4
- Galactose metabolism: 15, 10
- Pentose phosphate pathway: 14, 17
- Fatty acid elongation: 13, 2
- Glycine, serine and threonine metabolism: 12, 14
- Pantothenate and CoA biosynthesis: 11, 8
- Amino sugar and nucleotide sugar metabolism: 11, 13
- Nicotinate and nicotinamide metabolism: 11, 10
- Folate biosynthesis: 10, 6
- Alanine, aspartate and glutamate metabolism: 10, 11
- Pentose and glucuronate interconversions: 10, 13
- Cysteine and methionine metabolism: 10, 10
- Propanoate metabolism: 9, 13
- Glycerophospholipid metabolism: 9, 6
- One carbon pool by folate: 9, 6
- Terpenoid backbone biosynthesis: 9, 8
- Ubiquinone and other terpenoid-quinone biosynthesis: 9, 5
- Riboflavin metabolism: 8, 6
- Pyruvate metabolism: 8, 14
- Peptidoglycan biosynthesis: 7, 4
- Lysine biosynthesis: 7, 4
- Thiamine metabolism: 7, 7
- Fructose and mannose metabolism: 7, 7
- Naphthalene degradation: 7, 4
- Starch and sucrose metabolism: 6, 6
- Primary bile acid biosynthesis: 6, 3
- Anthocyanin biosynthesis: 6, 1
- Phenylalanine metabolism: 5, 4
- Streptomycin biosynthesis: 5, 6
- Valine, leucine and isoleucine degradation: 5, 2
- Histidine metabolism: 5, 5
- Glutathione metabolism: 4, 5
- Benzoate degradation: 4, 3
- Phenylpropanoid biosynthesis: 4, 1
- Glycerolipid metabolism: 4, 6
- Atrazine degradation: 4, 3
- Geraniol degradation: 4, 2
- Retinol metabolism: 4, 4
- Limonene and pinene degradation: 3, 2
- alpha-Linolenic acid metabolism: 3, 1
- Inositol phosphate metabolism: 3, 2
- Fatty Acid Degradation: 3, 5
- Butanoate metabolism: 3, 2
- Polycyclic aromatic hydrocarbon degradation: 3, 2
- Lysine degradation: 3, 3
- Drug metabolism - cytochrome P450: 3, 3
- Glyoxylate and dicarboxylate metabolism: 3, 3
- Tryptophan metabolism: 3, 2
- Xylene degradation: 3, 2
- D-Glutamine and D-glutamate metabolism: 3, 3
- Methane metabolism: 2, 3
- Citrate cycle (TCA cycle): 2, 8
- Vitamin B6 metabolism: 2, 1
- Phenylalanine, tyrosine and tryptophan biosynthesis: 2, 1
- Ascorbate and aldarate metabolism: 2, 2
- Taurine and hypotaurine metabolism: 2, 3
- Steroid biosynthesis: 2, 1
- Carbon fixation in photosynthetic organisms: 2, 2
- Aminobenzoate degradation: 2, 2
- Ether lipid metabolism: 2, 1
- Tyrosine metabolism: 2, 4
- superpathway of chorismate metabolism: 2, 1
- Chloroalkane and chloroalkene degradation: 2, 3
- adenosylcobalamin biosynthesis II (aerobic): 2, 1
- D-Alanine metabolism: 2, 2
- Carotenoid biosynthesis: 2, 2
- Zeatin biosynthesis: 2, 1
- Drug metabolism - other enzymes: 2, 2
- S-adenosyl-L-methionine cycle I: 1, 1
- Ethylbenzene degradation: 1, 1
- (aminomethyl)phosphonate degradation: 1, 1
- Phosphonate and phosphinate metabolism: 1, 1
- pyruvate fermentation to opines: 1, 1
- L-proline biosynthesis II (from arginine): 1, 1
- fructan biosynthesis: 1, 2
- glycerol degradation I: 1, 1
- citrate lyase activation: 1, 1
- Clavulanic acid biosynthesis: 1, 2
- acetyl-CoA fermentation to butanoate II: 1, 1
- Synthesis and degradation of ketone bodies: 1, 1
- 1,3-propanediol biosynthesis (engineered): 1, 1
- Lipoic acid metabolism: 1, 1
- succinoglycan biosynthesis: 1, 2
- DDT degradation: 1, 1
- Flavone and flavonol biosynthesis: 1, 1
- rubber biosynthesis: 1, 1
- beta-Alanine metabolism: 1, 1
- Nitrogen metabolism: 1, 1
- sophoraflavanone G biosynthesis: 1, 1
- heterolactic fermentation: 1, 1
- ATP biosynthesis: 1, 4
- Dioxin degradation: 1, 1
- Lipopolysaccharide biosynthesis: 1, 1
- superpathway of methylglyoxal degradation: 1, 4
- aerobic respiration I (cytochrome c): 1, 1
- dibenzothiophene desulfurization: 1, 1
- Toluene degradation: 1, 1
- Cyanoamino acid metabolism: 1, 1
- Metabolism of xenobiotics by cytochrome P450: 1, 3
- Glycosphingolipid biosynthesis - ganglio series: 1, 1
- L-lysine biosynthesis V: 1, 1
- Styrene degradation: 1, 1
- C5-Branched dibasic acid metabolism: 1, 1
- sedoheptulose bisphosphate bypass: 1, 2
- pentose phosphate pathway (oxidative branch) I: 1, 1
- 2'-deoxymugineic acid phytosiderophore biosynthesis: 1, 1
- superpathway of pentose and pentitol degradation: 1, 1
- L-isoleucine degradation I: 1, 0
- poly(ribitol phosphate) wall teichoic acid biosynthesis I (B. subtilis): 1, 0
- Valine, leucine and isoleucine biosynthesis: 1, 0
- enterobacterial common antigen biosynthesis: 1, 0

Biomass reaction GramPositiveBiomass auto biomass: 41.2914 ATP + 0.00793966 NAD + 0.00793966 NADP + 0.00793966 CoA + 0.00793966 FAD + 0.00793966 Pyridoxal phosphate + 0.00793966 S-Adenosyl-L-methionine + 0.261005 L-Glutamate + 0.00793966 Heme + 0.00793966 Mn2+ + 0.409331 Glycine + 0.00793966 Zn2+ + 0.267561 L-Alanine + 0.0424026 GTP + 0.323695 L-Lysine + 0.148326 L-Aspartate + 0.00793966 GSH + 0.00793966 Sulfate + 0.193398 L-Arginine + 0.0261242 CTP + 0.261005 L-Glutamine + 0.216753 L-Serine + 0.00793966 TPP + 0.00793966 Cu2+ + 0.113498 L-Methionine + 0.0282247 UTP + 0.00793966 Ca2+ + 0.0544956 L-Tryptophan + 0.176189 L-Phenylalanine + 41.257 H+ + 0.11104 L-Tyrosine + 0.056954 L-Cysteine + 0.00793966 Tetrahydrofolate + 0.00793966 Cl- + 0.34746 L-Leucine + 0.016521 dATP + 0.00793966 Putrescine + 0.0819482 L-Histidine + 0.161028 L-Proline + 0.148326 L-Asparagine + 0.00793966 Co2+ + 0.307716 L-Valine + 0.186842 L-Threonine + 0.00793966 Calomide + 0.00793966 10-Formyltetrahydrofolate + 0.00793966 K+ + 0.00793966 Riboflavin + 0.0103555 dGTP + 0.00793966 Mg + 0.00793966 Spermidine + 0.270429 L-Isoleucine + 0.00793966 5-Methyltetrahydrofolate + 0.0103555 dCTP + 0.016521 TTP + 0.00793966 Siroheme + 0.00180606 Bactoprenyl diphosphate + 0.00793966 Fe2+ + 0.00793966 fe3 + 0.00180606 tcam + 0.00793966 ACP + 0.00793966 2-Demethylmenaquinone 8 + 0.00793966 Menaquinone 8 + 0.00858713 phosphatidylethanolamine dioctadecanoyl + 0.00858713 Phosphatidylglycerol dioctadecanoyl + 0.00793966 Ubiquinone-8 + 0.00180606 Peptidoglycan polymer (n subunits) + 0.00180606 glycerol teichoic acid (n=45), linked, unsubstituted + 0.00180606 glycerol teichoic acid (n=45), linked, D-ala substituted + 0.00180606 glycerol teichoic acid (n=45), linked, glucose substituted + 0.00858713 Diisoheptadecanoylphosphatidylethanolamine + 0.00858713 Dianteisoheptadecanoylphosphatidylethanolamine + 0.00858713 Diisoheptadecanoylphosphatidylglycerol + 0.00858713 Dianteisoheptadecanoylphosphatidylglycerol + 0.00180606 Stearoyllipoteichoic acid (n=24), linked, unsubstituted + 0.00180606 Isoheptadecanoyllipoteichoic acid (n=24), linked, unsubstituted + 0.00180606 Anteisoheptadecanoyllipoteichoic acid (n=24), linked, unsubstituted + 0.00180606 Stearoyllipoteichoic acid (n=24), linked, glucose substituted + 0.00180606 Isoheptadecanoyllipoteichoic acid (n=24), linked, glucose substituted + 0.00180606 Anteisoheptadecanoyllipoteichoic acid (n=24), linked, glucose substituted + 0.00180606 Stearoyllipoteichoic acid (n=24), linked, N-acetyl-D-glucosamine + 0.00180606 Isoheptadecanoyllipoteichoic acid (n=24), linked, N-acetyl-D-glucosamine + 0.00180606 Anteisoheptadecanoyllipoteichoic acid (n=24), linked, N-acetyl-D-glucosamine + 0.00180606 Stearoyllipoteichoic acid (n=24), linked, D-alanine substituted + 0.00180606 Isoheptadecanoyllipoteichoic acid (n=24), linked, D-alanine substituted + 0.00180606 Anteisoheptadecanoyllipoteichoic acid (n=24), linked, D-alanine substituted + 0.00858713 Stearoylcardiolipin (B. subtilis) + 0.00858713 Isoheptadecanoylcardiolipin (B. subtilis) + 0.00858713 Anteisoheptadecanoylcardiolipin (B. subtilis) + Protein biosynthesis + DNA replication + RNA transcription => 45.354 H2O + 41.257 ADP + 41.2491 Phosphate + 0.184899 PPi + 0.00793966 Dimethylbenzimidazole + 0.00793966 Cobinamide + Biomass + 0.00793966 apo-ACP + 0.00722423 Peptidoglycan polymer (n-1 subunits)